Pathway: Fatty acid metabolism - Diabrotica virgifera virgifera (western corn rootworm)
KEGG pathway dvv01212
Organism: Diabrotica virgifera virgifera (western corn rootworm) (Eukaryotes > Animals > Insects > Coleoptera)
Projected from a reference pathway through KEGG orthologs, so not all of it need apply to this organism.
Class: Pathway map

Fatty acid biosynthesis, elongation (module M00083, complete in this genome):
1. Acetyl-[acyl-carrier protein] + Malonyl-[acyl-carrier protein] => Acetoacetyl-[acp]. Acetyl-[acyl-carrier protein] + Malonyl-[acyl-carrier protein] <=> Acetoacetyl-[acp] + CO2 + Acyl-carrier protein (R04355, EC 2.3.1.179, 2.3.1.85). Catalysed by fatty acid synthase, animal type: 114325674, 114327245, 114328490, 114329820, 114335081, 114335902, 114339102, FASN1 (114339219), 126882672, 126882891, 126888359; 3-oxoacyl-[acyl-carrier-protein] synthase II: 114336384.
2. Acetoacetyl-[acp] => (3R)-3-Hydroxybutanoyl-[acyl-carrier protein]. (3R)-3-Hydroxybutanoyl-[acyl-carrier protein] + NADP+ <=> Acetoacetyl-[acp] + NADPH + H+ (R04533, EC 2.3.1.85). Catalysed by fatty acid synthase, animal type: 114325674, 114327245, 114328490, 114329820, 114335081, 114335902, 114339102, FASN1, 126882672, 126882891, 126888359.
3. (3R)-3-Hydroxybutanoyl-[acyl-carrier protein] => But-2-enoyl-[acyl-carrier protein]. (3R)-3-Hydroxybutanoyl-[acyl-carrier protein] <=> But-2-enoyl-[acyl-carrier protein] + H2O (R04428, EC 2.3.1.85). Catalysed by fatty acid synthase, animal type: 114325674, 114327245, 114328490, 114329820, 114335081, 114335902, 114339102, FASN1, 126882672, 126882891, 126888359.
4. But-2-enoyl-[acyl-carrier protein] => Butyryl-[acp]. Butyryl-[acp] + NADP+ <=> But-2-enoyl-[acyl-carrier protein] + NADPH + H+ (R04430, EC 2.3.1.85, 1.3.1.-). Catalysed by fatty acid synthase, animal type: 114325674, 114327245, 114328490, 114329820, 114335081, 114335902, 114339102, FASN1, 126882672, 126882891, 126888359; mitochondrial enoyl-[acyl-carrier protein] reductase / trans-2-enoyl-CoA reductase: 114326242, 114327373, 114334614.
5. Butyryl-[acp] + Malonyl-[acyl-carrier protein] => 3-Oxohexanoyl-[acp]. Butyryl-[acp] + Malonyl-[acyl-carrier protein] <=> 3-Oxohexanoyl-[acp] + CO2 + Acyl-carrier protein (R04952, EC 2.3.1.179, 2.3.1.85). Catalysed by fatty acid synthase, animal type: 114325674, 114327245, 114328490, 114329820, 114335081, 114335902, 114339102, FASN1, 126882672, 126882891, 126888359; 3-oxoacyl-[acyl-carrier-protein] synthase II: 114336384.
6. 3-Oxohexanoyl-[acp] => (3R)-3-Hydroxyhexanoyl-[acyl-carrier protein]. (3R)-3-Hydroxyhexanoyl-[acyl-carrier protein] + NADP+ <=> 3-Oxohexanoyl-[acp] + NADPH + H+ (R04953, EC 2.3.1.85). Catalysed by fatty acid synthase, animal type: 114325674, 114327245, 114328490, 114329820, 114335081, 114335902, 114339102, FASN1, 126882672, 126882891, 126888359.
7. (3R)-3-Hydroxyhexanoyl-[acyl-carrier protein] => trans-Hex-2-enoyl-[acp]. (3R)-3-Hydroxyhexanoyl-[acyl-carrier protein] <=> trans-Hex-2-enoyl-[acp] + H2O (R04954, EC 2.3.1.85). Catalysed by fatty acid synthase, animal type: 114325674, 114327245, 114328490, 114329820, 114335081, 114335902, 114339102, FASN1, 126882672, 126882891, 126888359.
8. trans-Hex-2-enoyl-[acp] => Hexanoyl-[acp]. Hexanoyl-[acp] + NADP+ <=> trans-Hex-2-enoyl-[acp] + NADPH + H+ (R04956, EC 2.3.1.85, 1.3.1.-). Catalysed by fatty acid synthase, animal type: 114325674, 114327245, 114328490, 114329820, 114335081, 114335902, 114339102, FASN1, 126882672, 126882891, 126888359; mitochondrial enoyl-[acyl-carrier protein] reductase / trans-2-enoyl-CoA reductase: 114326242, 114327373, 114334614.
9. Hexanoyl-[acp] + Malonyl-[acyl-carrier protein] => 3-Oxooctanoyl-[acp]. Hexanoyl-[acp] + Malonyl-[acyl-carrier protein] <=> 3-Oxooctanoyl-[acp] + CO2 + Acyl-carrier protein (R04957, EC 2.3.1.179, 2.3.1.85). Catalysed by fatty acid synthase, animal type: 114325674, 114327245, 114328490, 114329820, 114335081, 114335902, 114339102, FASN1, 126882672, 126882891, 126888359; 3-oxoacyl-[acyl-carrier-protein] synthase II: 114336384.
10. 3-Oxooctanoyl-[acp] => (3R)-3-Hydroxyoctanoyl-[acyl-carrier protein]. (3R)-3-Hydroxyoctanoyl-[acyl-carrier protein] + NADP+ <=> 3-Oxooctanoyl-[acp] + NADPH + H+ (R04536, EC 2.3.1.85). Catalysed by fatty acid synthase, animal type: 114325674, 114327245, 114328490, 114329820, 114335081, 114335902, 114339102, FASN1, 126882672, 126882891, 126888359.
11. (3R)-3-Hydroxyoctanoyl-[acyl-carrier protein] => trans-Oct-2-enoyl-[acp]. (3R)-3-Hydroxyoctanoyl-[acyl-carrier protein] <=> trans-Oct-2-enoyl-[acp] + H2O (R04537, EC 2.3.1.85). Catalysed by fatty acid synthase, animal type: 114325674, 114327245, 114328490, 114329820, 114335081, 114335902, 114339102, FASN1, 126882672, 126882891, 126888359.
12. trans-Oct-2-enoyl-[acp] => Octanoyl-[acp]. Octanoyl-[acp] + NADP+ <=> trans-Oct-2-enoyl-[acp] + NADPH + H+ (R04959, EC 2.3.1.85, 1.3.1.-). Catalysed by fatty acid synthase, animal type: 114325674, 114327245, 114328490, 114329820, 114335081, 114335902, 114339102, FASN1, 126882672, 126882891, 126888359; mitochondrial enoyl-[acyl-carrier protein] reductase / trans-2-enoyl-CoA reductase: 114326242, 114327373, 114334614.
13. Octanoyl-[acp] + Malonyl-[acyl-carrier protein] => 3-Oxodecanoyl-[acp]. Octanoyl-[acp] + Malonyl-[acyl-carrier protein] <=> 3-Oxodecanoyl-[acp] + CO2 + Acyl-carrier protein (R04960, EC 2.3.1.179, 2.3.1.85). Catalysed by fatty acid synthase, animal type: 114325674, 114327245, 114328490, 114329820, 114335081, 114335902, 114339102, FASN1, 126882672, 126882891, 126888359; 3-oxoacyl-[acyl-carrier-protein] synthase II: 114336384.
14. 3-Oxodecanoyl-[acp] => (3R)-3-Hydroxydecanoyl-[acyl-carrier protein]. (3R)-3-Hydroxydecanoyl-[acyl-carrier protein] + NADP+ <=> 3-Oxodecanoyl-[acp] + NADPH (R04534, EC 2.3.1.85). Catalysed by fatty acid synthase, animal type: 114325674, 114327245, 114328490, 114329820, 114335081, 114335902, 114339102, FASN1, 126882672, 126882891, 126888359.
15. (3R)-3-Hydroxydecanoyl-[acyl-carrier protein] => trans-Dec-2-enoyl-[acp]. (3R)-3-Hydroxydecanoyl-[acyl-carrier protein] <=> trans-Dec-2-enoyl-[acp] + H2O (R04535, EC 2.3.1.85). Catalysed by fatty acid synthase, animal type: 114325674, 114327245, 114328490, 114329820, 114335081, 114335902, 114339102, FASN1, 126882672, 126882891, 126888359.
16. trans-Dec-2-enoyl-[acp] => Decanoyl-[acp]. Decanoyl-[acp] + NADP+ <=> trans-Dec-2-enoyl-[acp] + NADPH + H+ (R04962, EC 2.3.1.85, 1.3.1.-). Catalysed by fatty acid synthase, animal type: 114325674, 114327245, 114328490, 114329820, 114335081, 114335902, 114339102, FASN1, 126882672, 126882891, 126888359; mitochondrial enoyl-[acyl-carrier protein] reductase / trans-2-enoyl-CoA reductase: 114326242, 114327373, 114334614.
17. Decanoyl-[acp] + Malonyl-[acyl-carrier protein] => 3-Oxododecanoyl-[acp]. Decanoyl-[acp] + Malonyl-[acyl-carrier protein] <=> 3-Oxododecanoyl-[acp] + CO2 + Acyl-carrier protein (R04963, EC 2.3.1.179, 2.3.1.85). Catalysed by fatty acid synthase, animal type: 114325674, 114327245, 114328490, 114329820, 114335081, 114335902, 114339102, FASN1, 126882672, 126882891, 126888359; 3-oxoacyl-[acyl-carrier-protein] synthase II: 114336384.
18. 3-Oxododecanoyl-[acp] => (3R)-3-Hydroxydodecanoyl-[acyl-carrier protein]. (3R)-3-Hydroxydodecanoyl-[acyl-carrier protein] + NADP+ <=> 3-Oxododecanoyl-[acp] + NADPH + H+ (R04964, EC 2.3.1.85). Catalysed by fatty acid synthase, animal type: 114325674, 114327245, 114328490, 114329820, 114335081, 114335902, 114339102, FASN1, 126882672, 126882891, 126888359.
19. (3R)-3-Hydroxydodecanoyl-[acyl-carrier protein] => trans-Dodec-2-enoyl-[acp]. (3R)-3-Hydroxydodecanoyl-[acyl-carrier protein] <=> trans-Dodec-2-enoyl-[acp] + H2O (R04965, EC 2.3.1.85). Catalysed by fatty acid synthase, animal type: 114325674, 114327245, 114328490, 114329820, 114335081, 114335902, 114339102, FASN1, 126882672, 126882891, 126888359.
20. trans-Dodec-2-enoyl-[acp] => Dodecanoyl-[acyl-carrier protein]. Dodecanoyl-[acyl-carrier protein] + NADP+ <=> trans-Dodec-2-enoyl-[acp] + NADPH + H+ (R04725, EC 2.3.1.85, 1.3.1.-). Catalysed by fatty acid synthase, animal type: 114325674, 114327245, 114328490, 114329820, 114335081, 114335902, 114339102, FASN1, 126882672, 126882891, 126888359; mitochondrial enoyl-[acyl-carrier protein] reductase / trans-2-enoyl-CoA reductase: 114326242, 114327373, 114334614.
21. Dodecanoyl-[acyl-carrier protein] + Malonyl-[acyl-carrier protein] => 3-Oxotetradecanoyl-[acp]. Dodecanoyl-[acyl-carrier protein] + Malonyl-[acyl-carrier protein] <=> 3-Oxotetradecanoyl-[acp] + CO2 + Acyl-carrier protein (R04726, EC 2.3.1.179, 2.3.1.85). Catalysed by fatty acid synthase, animal type: 114325674, 114327245, 114328490, 114329820, 114335081, 114335902, 114339102, FASN1, 126882672, 126882891, 126888359; 3-oxoacyl-[acyl-carrier-protein] synthase II: 114336384.
22. 3-Oxotetradecanoyl-[acp] => (3R)-3-Hydroxytetradecanoyl-[acyl-carrier protein]. (3R)-3-Hydroxytetradecanoyl-[acyl-carrier protein] + NADP+ <=> 3-Oxotetradecanoyl-[acp] + NADPH + H+ (R04566, EC 2.3.1.85). Catalysed by fatty acid synthase, animal type: 114325674, 114327245, 114328490, 114329820, 114335081, 114335902, 114339102, FASN1, 126882672, 126882891, 126888359.
23. (3R)-3-Hydroxytetradecanoyl-[acyl-carrier protein] => trans-Tetradec-2-enoyl-[acp]. (3R)-3-Hydroxytetradecanoyl-[acyl-carrier protein] <=> trans-Tetradec-2-enoyl-[acp] + H2O (R04568, EC 2.3.1.85). Catalysed by fatty acid synthase, animal type: 114325674, 114327245, 114328490, 114329820, 114335081, 114335902, 114339102, FASN1, 126882672, 126882891, 126888359.
24. trans-Tetradec-2-enoyl-[acp] => Tetradecanoyl-[acp]. Tetradecanoyl-[acp] + NADP+ <=> trans-Tetradec-2-enoyl-[acp] + NADPH + H+ (R04967, EC 2.3.1.85, 1.3.1.-). Catalysed by fatty acid synthase, animal type: 114325674, 114327245, 114328490, 114329820, 114335081, 114335902, 114339102, FASN1, 126882672, 126882891, 126888359; mitochondrial enoyl-[acyl-carrier protein] reductase / trans-2-enoyl-CoA reductase: 114326242, 114327373, 114334614.
25. Tetradecanoyl-[acp] + Malonyl-[acyl-carrier protein] => 3-Oxohexadecanoyl-[acp]. Tetradecanoyl-[acp] + Malonyl-[acyl-carrier protein] <=> 3-Oxohexadecanoyl-[acp] + CO2 + Acyl-carrier protein (R04968, EC 2.3.1.179, 2.3.1.85). Catalysed by fatty acid synthase, animal type: 114325674, 114327245, 114328490, 114329820, 114335081, 114335902, 114339102, FASN1, 126882672, 126882891, 126888359; 3-oxoacyl-[acyl-carrier-protein] synthase II: 114336384.
26. 3-Oxohexadecanoyl-[acp] => (3R)-3-Hydroxypalmitoyl-[acyl-carrier protein]. (3R)-3-Hydroxypalmitoyl-[acyl-carrier protein] + NADP+ <=> 3-Oxohexadecanoyl-[acp] + NADPH + H+ (R04543, EC 2.3.1.85). Catalysed by fatty acid synthase, animal type: 114325674, 114327245, 114328490, 114329820, 114335081, 114335902, 114339102, FASN1, 126882672, 126882891, 126888359.
27. (3R)-3-Hydroxypalmitoyl-[acyl-carrier protein] => trans-Hexadec-2-enoyl-[acp]. (3R)-3-Hydroxypalmitoyl-[acyl-carrier protein] <=> trans-Hexadec-2-enoyl-[acp] + H2O (R04544, EC 2.3.1.85). Catalysed by fatty acid synthase, animal type: 114325674, 114327245, 114328490, 114329820, 114335081, 114335902, 114339102, FASN1, 126882672, 126882891, 126888359.
28. trans-Hexadec-2-enoyl-[acp] => Hexadecanoyl-[acp]. Hexadecanoyl-[acp] + NADP+ <=> trans-Hexadec-2-enoyl-[acp] + NADPH + H+ (R04970, EC 2.3.1.85, 1.3.1.-). Catalysed by fatty acid synthase, animal type: 114325674, 114327245, 114328490, 114329820, 114335081, 114335902, 114339102, FASN1, 126882672, 126882891, 126888359; mitochondrial enoyl-[acyl-carrier protein] reductase / trans-2-enoyl-CoA reductase: 114326242, 114327373, 114334614.

beta-Oxidation (module M00087, complete in this genome):
1. Palmitoyl-CoA => trans-Hexadec-2-enoyl-CoA. Palmitoyl-CoA + FAD <=> trans-Hexadec-2-enoyl-CoA + FADH2 (R01279, EC 1.3.3.6, 1.3.8.7, 1.3.8.9). Catalysed by acyl-CoA oxidase: 114326498, 114328776, 114328777, ACOX1 (114340749); acyl-CoA dehydrogenase: Mcad (114329076); very long chain acyl-CoA dehydrogenase: Acadvl (126893250).
2. trans-Hexadec-2-enoyl-CoA <=> (S)-3-Hydroxyhexadecanoyl-CoA. (S)-3-Hydroxyhexadecanoyl-CoA <=> trans-Hexadec-2-enoyl-CoA + H2O (R04738, EC 4.2.1.17). Catalysed by enoyl-CoA hydratase: Echs1 (114338297); enoyl-CoA hydratase / long-chain 3-hydroxyacyl-CoA dehydrogenase: Mtpalpha (126890443).
3. (S)-3-Hydroxyhexadecanoyl-CoA <=> 3-Oxopalmitoyl-CoA. (S)-3-Hydroxyhexadecanoyl-CoA + NAD+ <=> 3-Oxopalmitoyl-CoA + NADH + H+ (R04737, EC 1.1.1.211, 1.1.1.35). Catalysed by 3-hydroxyacyl-CoA dehydrogenase: 114330728, 126879232; enoyl-CoA hydratase / long-chain 3-hydroxyacyl-CoA dehydrogenase: Mtpalpha.
4. 3-Oxopalmitoyl-CoA <=> Tetradecanoyl-CoA + Acetyl-CoA. Tetradecanoyl-CoA + Acetyl-CoA <=> CoA + 3-Oxopalmitoyl-CoA (R03991, EC 2.3.1.16). Catalysed by acetyl-CoA acyltransferase 2: yip2 (114340791); acetyl-CoA acyltransferase: Mtpbeta (114324647).
5. Tetradecanoyl-CoA => trans-Tetradec-2-enoyl-CoA. Tetradecanoyl-CoA + FAD <=> trans-Tetradec-2-enoyl-CoA + FADH2 (R03990, EC 1.3.3.6, 1.3.8.7, 1.3.8.9). Catalysed by acyl-CoA oxidase: 114326498, 114328776, 114328777, ACOX1; acyl-CoA dehydrogenase: Mcad; very long chain acyl-CoA dehydrogenase: Acadvl.
6. trans-Tetradec-2-enoyl-CoA <=> (S)-3-Hydroxytetradecanoyl-CoA. (S)-3-Hydroxytetradecanoyl-CoA <=> trans-Tetradec-2-enoyl-CoA + H2O (R04740, EC 4.2.1.17). Catalysed by enoyl-CoA hydratase: Echs1; enoyl-CoA hydratase / long-chain 3-hydroxyacyl-CoA dehydrogenase: Mtpalpha.
7. (S)-3-Hydroxytetradecanoyl-CoA <=> 3-Oxotetradecanoyl-CoA. (S)-3-Hydroxytetradecanoyl-CoA + NAD+ <=> 3-Oxotetradecanoyl-CoA + NADH (R04739, EC 1.1.1.211, 1.1.1.35). Catalysed by 3-hydroxyacyl-CoA dehydrogenase: 114330728, 126879232; enoyl-CoA hydratase / long-chain 3-hydroxyacyl-CoA dehydrogenase: Mtpalpha.
8. 3-Oxotetradecanoyl-CoA <=> Lauroyl-CoA + Acetyl-CoA. Lauroyl-CoA + Acetyl-CoA <=> CoA + 3-Oxotetradecanoyl-CoA (R03858, EC 2.3.1.16). Catalysed by acetyl-CoA acyltransferase 2: yip2; acetyl-CoA acyltransferase: Mtpbeta.
9. Lauroyl-CoA => 2-trans-Dodecenoyl-CoA. Lauroyl-CoA + FAD <=> 2-trans-Dodecenoyl-CoA + FADH2 (R03857, EC 1.3.3.6, 1.3.8.7). Catalysed by acyl-CoA oxidase: 114326498, 114328776, 114328777, ACOX1; acyl-CoA dehydrogenase: Mcad.
10. 2-trans-Dodecenoyl-CoA <=> (S)-3-Hydroxydodecanoyl-CoA. (S)-3-Hydroxydodecanoyl-CoA <=> 2-trans-Dodecenoyl-CoA + H2O (R04170, EC 4.2.1.17). Catalysed by enoyl-CoA hydratase: Echs1; enoyl-CoA hydratase / long-chain 3-hydroxyacyl-CoA dehydrogenase: Mtpalpha.
11. (S)-3-Hydroxydodecanoyl-CoA <=> 3-Oxododecanoyl-CoA. (S)-3-Hydroxydodecanoyl-CoA + NAD+ <=> 3-Oxododecanoyl-CoA + NADH + H+ (R04741, EC 1.1.1.211, 1.1.1.35). Catalysed by 3-hydroxyacyl-CoA dehydrogenase: 114330728, 126879232; enoyl-CoA hydratase / long-chain 3-hydroxyacyl-CoA dehydrogenase: Mtpalpha.
12. 3-Oxododecanoyl-CoA <=> Decanoyl-CoA + Acetyl-CoA. Decanoyl-CoA + Acetyl-CoA <=> CoA + 3-Oxododecanoyl-CoA (R04742, EC 2.3.1.16). Catalysed by acetyl-CoA acyltransferase 2: yip2; acetyl-CoA acyltransferase: Mtpbeta.
13. Decanoyl-CoA => trans-Dec-2-enoyl-CoA. Decanoyl-CoA + FAD <=> trans-Dec-2-enoyl-CoA + FADH2 (R04754, EC 1.3.3.6, 1.3.8.7). Catalysed by acyl-CoA oxidase: 114326498, 114328776, 114328777, ACOX1; acyl-CoA dehydrogenase: Mcad.
14. trans-Dec-2-enoyl-CoA <=> (S)-Hydroxydecanoyl-CoA. (S)-Hydroxydecanoyl-CoA <=> trans-Dec-2-enoyl-CoA + H2O (R04744, EC 4.2.1.17). Catalysed by enoyl-CoA hydratase: Echs1; enoyl-CoA hydratase / long-chain 3-hydroxyacyl-CoA dehydrogenase: Mtpalpha.
15. (S)-Hydroxydecanoyl-CoA <=> 3-Oxodecanoyl-CoA. (S)-Hydroxydecanoyl-CoA + NAD+ <=> 3-Oxodecanoyl-CoA + NADH + H+ (R04743, EC 1.1.1.211, 1.1.1.35). Catalysed by 3-hydroxyacyl-CoA dehydrogenase: 114330728, 126879232; enoyl-CoA hydratase / long-chain 3-hydroxyacyl-CoA dehydrogenase: Mtpalpha.
16. 3-Oxodecanoyl-CoA <=> Octanoyl-CoA + Acetyl-CoA. Octanoyl-CoA + Acetyl-CoA <=> CoA + 3-Oxodecanoyl-CoA (R03778, EC 2.3.1.16). Catalysed by acetyl-CoA acyltransferase 2: yip2; acetyl-CoA acyltransferase: Mtpbeta.
17. Octanoyl-CoA => trans-Oct-2-enoyl-CoA. Octanoyl-CoA + FAD <=> trans-Oct-2-enoyl-CoA + FADH2 (R03777, EC 1.3.3.6, 1.3.8.7). Catalysed by acyl-CoA oxidase: 114326498, 114328776, 114328777, ACOX1; acyl-CoA dehydrogenase: Mcad.
18. trans-Oct-2-enoyl-CoA <=> (S)-3-Hydroxyoctanoyl-CoA. (S)-3-Hydroxyoctanoyl-CoA <=> trans-Oct-2-enoyl-CoA + H2O (R04746, EC 4.2.1.17). Catalysed by enoyl-CoA hydratase: Echs1; enoyl-CoA hydratase / long-chain 3-hydroxyacyl-CoA dehydrogenase: Mtpalpha.
19. (S)-3-Hydroxyoctanoyl-CoA <=> 3-Oxooctanoyl-CoA. (S)-3-Hydroxyoctanoyl-CoA + NAD+ <=> 3-Oxooctanoyl-CoA + NADH + H+ (R04745, EC 1.1.1.211, 1.1.1.35). Catalysed by 3-hydroxyacyl-CoA dehydrogenase: 114330728, 126879232; enoyl-CoA hydratase / long-chain 3-hydroxyacyl-CoA dehydrogenase: Mtpalpha.
20. 3-Oxooctanoyl-CoA <=> Hexanoyl-CoA + Acetyl-CoA. Hexanoyl-CoA + Acetyl-CoA <=> CoA + 3-Oxooctanoyl-CoA (R04747, EC 2.3.1.16). Catalysed by acetyl-CoA acyltransferase 2: yip2; acetyl-CoA acyltransferase: Mtpbeta.
21. Hexanoyl-CoA => trans-Hex-2-enoyl-CoA. Hexanoyl-CoA + FAD <=> trans-Hex-2-enoyl-CoA + FADH2 (R04751, EC 1.3.3.6, 1.3.8.1, 1.3.8.5, 1.3.8.7). Catalysed by acyl-CoA oxidase: 114326498, 114328776, 114328777, ACOX1; butyryl-CoA dehydrogenase: 114337222, Arc42 (126880001); acyl-CoA dehydrogenase: Mcad; short-chain 2-methylacyl-CoA dehydrogenase: 126884904, 126888455.
22. trans-Hex-2-enoyl-CoA <=> (S)-Hydroxyhexanoyl-CoA. (S)-Hydroxyhexanoyl-CoA <=> trans-Hex-2-enoyl-CoA + H2O (R04749, EC 4.2.1.17). Catalysed by enoyl-CoA hydratase: Echs1; enoyl-CoA hydratase / long-chain 3-hydroxyacyl-CoA dehydrogenase: Mtpalpha.
23. (S)-Hydroxyhexanoyl-CoA <=> 3-Oxohexanoyl-CoA. (S)-Hydroxyhexanoyl-CoA + NAD+ <=> 3-Oxohexanoyl-CoA + NADH + H+ (R04748, EC 1.1.1.211, 1.1.1.35). Catalysed by 3-hydroxyacyl-CoA dehydrogenase: 114330728, 126879232; enoyl-CoA hydratase / long-chain 3-hydroxyacyl-CoA dehydrogenase: Mtpalpha.
24. 3-Oxohexanoyl-CoA <=> Butanoyl-CoA + Acetyl-CoA. Acetyl-CoA + Butanoyl-CoA <=> CoA + 3-Oxohexanoyl-CoA (R01177, EC 2.3.1.16, 2.3.1.9). Catalysed by acetyl-CoA C-acetyltransferase: 114326613, 114326614, Acat1 (126890599); acetyl-CoA acyltransferase 2: yip2; acetyl-CoA acyltransferase: Mtpbeta.
25. Butanoyl-CoA <=> Crotonoyl-CoA. Butanoyl-CoA + FAD <=> FADH2 + Crotonoyl-CoA (R01175, EC 1.3.3.6, 1.3.8.1, 1.3.8.7). Catalysed by acyl-CoA oxidase: 114326498, 114328776, 114328777, ACOX1; butyryl-CoA dehydrogenase: 114337222, Arc42; acyl-CoA dehydrogenase: Mcad; short-chain 2-methylacyl-CoA dehydrogenase: 126884904, 126888455.
26. Crotonoyl-CoA <=> (S)-3-Hydroxybutanoyl-CoA. (S)-3-Hydroxybutanoyl-CoA <=> Crotonoyl-CoA + H2O (R03026, EC 4.2.1.17). Catalysed by enoyl-CoA hydratase: Echs1; enoyl-CoA hydratase / long-chain 3-hydroxyacyl-CoA dehydrogenase: Mtpalpha.
27. (S)-3-Hydroxybutanoyl-CoA <=> Acetoacetyl-CoA. (S)-3-Hydroxybutanoyl-CoA + NAD+ <=> Acetoacetyl-CoA + NADH + H+ (R01975, EC 1.1.1.35). Catalysed by 3-hydroxyacyl-CoA dehydrogenase: 114330728, 126879232.
28. Acetoacetyl-CoA <=> Acetyl-CoA. 2 Acetyl-CoA <=> CoA + Acetoacetyl-CoA (R00238, EC 2.3.1.16, 2.3.1.9). Catalysed by acetyl-CoA C-acetyltransferase: 114326613, 114326614, Acat1; acetyl-CoA acyltransferase 2: yip2; acetyl-CoA acyltransferase: Mtpbeta.

Fatty acid elongation in mitochondria (module M00085, complete in this genome):
1. Acyl-CoA + Acetyl-CoA => 3-Oxoacyl-CoA. Acyl-CoA + Acetyl-CoA <=> CoA + 3-Oxoacyl-CoA (R00391, EC 2.3.1.16). Catalysed by acetyl-CoA acyltransferase 2: yip2; acetyl-CoA acyltransferase: Mtpbeta.
2. 3-Oxoacyl-CoA => (3S)-3-Hydroxyacyl-CoA. (3S)-3-Hydroxyacyl-CoA + NAD+ <=> 3-Oxoacyl-CoA + NADH + H+ (R01778, EC 1.1.1.211, 1.1.1.35). Catalysed by 3-hydroxyacyl-CoA dehydrogenase: 114330728, 126879232; enoyl-CoA hydratase / long-chain 3-hydroxyacyl-CoA dehydrogenase: Mtpalpha.
3. (3S)-3-Hydroxyacyl-CoA => trans-2,3-Dehydroacyl-CoA. (3S)-3-Hydroxyacyl-CoA <=> trans-2,3-Dehydroacyl-CoA + H2O (R02685, EC 4.2.1.17). Catalysed by enoyl-CoA hydratase: Echs1; enoyl-CoA hydratase / long-chain 3-hydroxyacyl-CoA dehydrogenase: Mtpalpha.
4. trans-2,3-Dehydroacyl-CoA => Acyl-CoA. Acyl-CoA + NADP+ <=> trans-2,3-Dehydroacyl-CoA + NADPH + H+ (R07162, EC 1.3.1.38). Catalysed by mitochondrial enoyl-[acyl-carrier protein] reductase / trans-2-enoyl-CoA reductase: 114326242, 114327373, 114334614.
5. From the substrate of step 1: Butanoyl-CoA + Acetyl-CoA <=> 3-Oxohexanoyl-CoA. Reaction R01177 (114326613, 114326614, Acat1, yip2, Mtpbeta), as in step 24 of module M00087.
6. 3-Oxohexanoyl-CoA <=> (S)-Hydroxyhexanoyl-CoA. Reaction R04748 (114330728, 126879232, Mtpalpha), as in step 23 of module M00087.
7. (S)-Hydroxyhexanoyl-CoA <=> trans-Hex-2-enoyl-CoA. Reaction R04749 (Echs1, Mtpalpha), as in step 22 of module M00087.
8. trans-Hex-2-enoyl-CoA => Hexanoyl-CoA. trans-Hex-2-enoyl-CoA + NADPH + H+ <=> Hexanoyl-CoA + NADP+ (R06985, EC 1.3.1.38). Catalysed by mitochondrial enoyl-[acyl-carrier protein] reductase / trans-2-enoyl-CoA reductase: 114326242, 114327373, 114334614.
9. Hexanoyl-CoA + Acetyl-CoA <=> 3-Oxooctanoyl-CoA. Reaction R04747 (yip2, Mtpbeta), as in step 20 of module M00087.
10. 3-Oxooctanoyl-CoA <=> (S)-3-Hydroxyoctanoyl-CoA. Reaction R04745 (114330728, 126879232, Mtpalpha), as in step 19 of module M00087.
11. (S)-3-Hydroxyoctanoyl-CoA <=> trans-Oct-2-enoyl-CoA. Reaction R04746 (Echs1, Mtpalpha), as in step 18 of module M00087.
12. trans-Oct-2-enoyl-CoA => Octanoyl-CoA. Octanoyl-CoA + NADP+ <=> trans-Oct-2-enoyl-CoA + NADPH + H+ (R03776, EC 1.3.1.38). Catalysed by mitochondrial enoyl-[acyl-carrier protein] reductase / trans-2-enoyl-CoA reductase: 114326242, 114327373, 114334614.
13. Octanoyl-CoA + Acetyl-CoA <=> 3-Oxodecanoyl-CoA. Reaction R03778 (yip2, Mtpbeta), as in step 16 of module M00087.
14. 3-Oxodecanoyl-CoA <=> (S)-Hydroxydecanoyl-CoA. Reaction R04743 (114330728, 126879232, Mtpalpha), as in step 15 of module M00087.
15. (S)-Hydroxydecanoyl-CoA <=> trans-Dec-2-enoyl-CoA. Reaction R04744 (Echs1, Mtpalpha), as in step 14 of module M00087.
16. trans-Dec-2-enoyl-CoA => Decanoyl-CoA. Decanoyl-CoA + NADP+ <=> trans-Dec-2-enoyl-CoA + NADPH + H+ (R04753, EC 1.3.1.38). Catalysed by mitochondrial enoyl-[acyl-carrier protein] reductase / trans-2-enoyl-CoA reductase: 114326242, 114327373, 114334614.
17. Decanoyl-CoA + Acetyl-CoA <=> 3-Oxododecanoyl-CoA. Reaction R04742 (yip2, Mtpbeta), as in step 12 of module M00087.
18. 3-Oxododecanoyl-CoA <=> (S)-3-Hydroxydodecanoyl-CoA. Reaction R04741 (114330728, 126879232, Mtpalpha), as in step 11 of module M00087.
19. (S)-3-Hydroxydodecanoyl-CoA <=> 2-trans-Dodecenoyl-CoA. Reaction R04170 (Echs1, Mtpalpha), as in step 10 of module M00087.
20. 2-trans-Dodecenoyl-CoA => Lauroyl-CoA. Lauroyl-CoA + NADP+ <=> 2-trans-Dodecenoyl-CoA + NADPH + H+ (R03856, EC 1.3.1.38). Catalysed by mitochondrial enoyl-[acyl-carrier protein] reductase / trans-2-enoyl-CoA reductase: 114326242, 114327373, 114334614.
21. Lauroyl-CoA + Acetyl-CoA <=> 3-Oxotetradecanoyl-CoA. Reaction R03858 (yip2, Mtpbeta), as in step 8 of module M00087.
22. 3-Oxotetradecanoyl-CoA <=> (S)-3-Hydroxytetradecanoyl-CoA. Reaction R04739 (114330728, 126879232, Mtpalpha), as in step 7 of module M00087.
23. (S)-3-Hydroxytetradecanoyl-CoA <=> trans-Tetradec-2-enoyl-CoA. Reaction R04740 (Echs1, Mtpalpha), as in step 6 of module M00087.
24. trans-Tetradec-2-enoyl-CoA => Tetradecanoyl-CoA. Tetradecanoyl-CoA + NADP+ <=> trans-Tetradec-2-enoyl-CoA + NADPH + H+ (R03989, EC 1.3.1.38). Catalysed by mitochondrial enoyl-[acyl-carrier protein] reductase / trans-2-enoyl-CoA reductase: 114326242, 114327373, 114334614.
25. Tetradecanoyl-CoA + Acetyl-CoA <=> 3-Oxopalmitoyl-CoA. Reaction R03991 (yip2, Mtpbeta), as in step 4 of module M00087.
26. 3-Oxopalmitoyl-CoA <=> (S)-3-Hydroxyhexadecanoyl-CoA. Reaction R04737 (114330728, 126879232, Mtpalpha), as in step 3 of module M00087.
27. (S)-3-Hydroxyhexadecanoyl-CoA <=> trans-Hexadec-2-enoyl-CoA. Reaction R04738 (Echs1, Mtpalpha), as in step 2 of module M00087.
28. trans-Hexadec-2-enoyl-CoA => Palmitoyl-CoA. Palmitoyl-CoA + NADP+ <=> trans-Hexadec-2-enoyl-CoA + NADPH + H+ (R01278, EC 1.3.1.38). Catalysed by mitochondrial enoyl-[acyl-carrier protein] reductase / trans-2-enoyl-CoA reductase: 114326242, 114327373, 114334614.

beta-Oxidation, peroxisome, VLCFA (module M00861, complete in this genome):
1. (6Z,9Z,12Z,15Z,18Z,21Z)-Tetracosahexaenoyl-CoA => (2E,6Z,9Z,12Z,15Z,18Z,21Z)-Tetracosaheptaenoyl-CoA. (6Z,9Z,12Z,15Z,18Z,21Z)-Tetracosahexaenoyl-CoA + Oxygen <=> (2E,6Z,9Z,12Z,15Z,18Z,21Z)-Tetracosaheptaenoyl-CoA + Hydrogen peroxide (R07934, EC 1.3.3.6). Catalysed by acyl-CoA oxidase: 114326498, 114328776, 114328777, ACOX1.
2. (2E,6Z,9Z,12Z,15Z,18Z,21Z)-Tetracosaheptaenoyl-CoA => (3R,6Z,9Z,12Z,15Z,18Z,21Z)-3-Hydroxytetracosahexaenoyl-CoA. (3R,6Z,9Z,12Z,15Z,18Z,21Z)-3-Hydroxytetracosahexaenoyl-CoA <=> (2E,6Z,9Z,12Z,15Z,18Z,21Z)-Tetracosaheptaenoyl-CoA + H2O (R07935, EC 4.2.1.119). Catalysed by (3R)-3-hydroxyacyl-CoA dehydrogenase / 3a,7a,12a-trihydroxy-5b-cholest-24-enoyl-CoA hydratase / enoyl-CoA hydratase 2: 126889804.
3. (3R,6Z,9Z,12Z,15Z,18Z,21Z)-3-Hydroxytetracosahexaenoyl-CoA => (6Z,9Z,12Z,15Z,18Z,21Z)-3-Oxotetracosahexaenoyl-CoA. (3R,6Z,9Z,12Z,15Z,18Z,21Z)-3-Hydroxytetracosahexaenoyl-CoA + NAD+ <=> (6Z,9Z,12Z,15Z,18Z,21Z)-3-Oxotetracosahexaenoyl-CoA + NADH + H+ (R07936, EC 1.1.1.-). Catalysed by (3R)-3-hydroxyacyl-CoA dehydrogenase / 3a,7a,12a-trihydroxy-5b-cholest-24-enoyl-CoA hydratase / enoyl-CoA hydratase 2: 126889804.
4. (6Z,9Z,12Z,15Z,18Z,21Z)-3-Oxotetracosahexaenoyl-CoA => (4Z,7Z,10Z,13Z,16Z,19Z)-Docosahexaenoyl-CoA. (4Z,7Z,10Z,13Z,16Z,19Z)-Docosahexaenoyl-CoA + Acetyl-CoA <=> CoA + (6Z,9Z,12Z,15Z,18Z,21Z)-3-Oxotetracosahexaenoyl-CoA (R07937, EC 2.3.1.176). Catalysed by sterol carrier protein 2: ScpX (114344594).
5. New starting compound: (6Z,9Z,12Z,15Z,18Z)-Tetracosapentaenoyl-CoA => (2E,6Z,9Z,12Z,15Z,18Z)-Tetracosahexaenoyl-CoA. (6Z,9Z,12Z,15Z,18Z)-Tetracosapentaenoyl-CoA + Oxygen <=> (2E,6Z,9Z,12Z,15Z,18Z)-Tetracosahexaenoyl-CoA + Hydrogen peroxide (R07950, EC 1.3.3.6). Catalysed by acyl-CoA oxidase: 114326498, 114328776, 114328777, ACOX1.
6. (2E,6Z,9Z,12Z,15Z,18Z)-Tetracosahexaenoyl-CoA => (3R,6Z,9Z,12Z,15Z,18Z)-3-Hydroxytetracosapentaenoyl-CoA. (3R,6Z,9Z,12Z,15Z,18Z)-3-Hydroxytetracosapentaenoyl-CoA <=> (2E,6Z,9Z,12Z,15Z,18Z)-Tetracosahexaenoyl-CoA + H2O (R07951, EC 4.2.1.119). Catalysed by (3R)-3-hydroxyacyl-CoA dehydrogenase / 3a,7a,12a-trihydroxy-5b-cholest-24-enoyl-CoA hydratase / enoyl-CoA hydratase 2: 126889804.
7. (3R,6Z,9Z,12Z,15Z,18Z)-3-Hydroxytetracosapentaenoyl-CoA => (6Z,9Z,12Z,15Z,18Z)-3-Oxotetracosapentaenoyl-CoA. (3R,6Z,9Z,12Z,15Z,18Z)-3-Hydroxytetracosapentaenoyl-CoA + NAD+ <=> (6Z,9Z,12Z,15Z,18Z)-3-Oxotetracosapentaenoyl-CoA + NADH + H+ (R07952, EC 1.1.1.-). Catalysed by (3R)-3-hydroxyacyl-CoA dehydrogenase / 3a,7a,12a-trihydroxy-5b-cholest-24-enoyl-CoA hydratase / enoyl-CoA hydratase 2: 126889804.
8. (6Z,9Z,12Z,15Z,18Z)-3-Oxotetracosapentaenoyl-CoA => (4Z,7Z,10Z,13Z,16Z)-Docosapentaenoyl-CoA. (4Z,7Z,10Z,13Z,16Z)-Docosapentaenoyl-CoA + Acetyl-CoA <=> CoA + (6Z,9Z,12Z,15Z,18Z)-3-Oxotetracosapentaenoyl-CoA (R07953, EC 2.3.1.176). Catalysed by sterol carrier protein 2: ScpX.

Fatty acid biosynthesis, initiation (module M00082, complete in this genome):
1. Acetyl-CoA => Malonyl-CoA. ATP + Acetyl-CoA + HCO3- <=> ADP + Orthophosphate + Malonyl-CoA (R00742, EC 6.4.1.2). Catalysed by acetyl-CoA carboxylase / biotin carboxylase 1: 126883135.
2. Malonyl-CoA => Malonyl-[acyl-carrier protein]. Malonyl-CoA + Acyl-carrier protein <=> CoA + Malonyl-[acyl-carrier protein] (R01626, EC 2.3.1.39, 2.3.1.85). Catalysed by [acyl-carrier-protein] S-malonyltransferase: 126889931; fatty acid synthase, animal type: 114325674, 114327245, 114328490, 114329820, 114335081, 114335902, 114339102, FASN1, 126882672, 126882891, 126888359.
3. From the substrate of step 1: Acetyl-CoA => Acetyl-[acyl-carrier protein]. Acetyl-CoA + Acyl-carrier protein <=> CoA + Acetyl-[acyl-carrier protein] (R01624, EC 2.3.1.85). Catalysed by fatty acid synthase, animal type: 114325674, 114327245, 114328490, 114329820, 114335081, 114335902, 114339102, FASN1, 126882672, 126882891, 126888359.
4. Acetyl-[acyl-carrier protein] + Malonyl-[acyl-carrier protein] => Acetoacetyl-[acp]. Reaction R04355 (114325674, 114327245, 114328490, 114329820, 114335081, 114335902, 114339102, FASN1, 126882672, 126882891, 126888359, 114336384), as in step 1 of module M00083.

Further reactions:
- Hexadecanoic acid => Palmitoyl-CoA. ATP + Hexadecanoic acid + CoA <=> AMP + Palmitoyl-CoA + Diphosphate (R01280, EC 6.2.1.3). Catalysed by long-chain-fatty-acid---CoA ligase: 114333162, Acsl (126891622), 126891623; long-chain-fatty-acid---CoA ligase: 114329120.
- Hexadecanoyl-[acp] => Hexadecanoic acid. Hexadecanoyl-[acp] + H2O <=> Acyl-carrier protein + Hexadecanoic acid (R01706, EC 2.3.1.85). Catalysed by fatty acid synthase, animal type: 114325674, 114327245, 114328490, 114329820, 114335081, 114335902, 114339102, FASN1, 126882672, 126882891, 126888359.
- Hexadecanoyl-[acp] => 3-Oxostearoyl-[acp]. Hexadecanoyl-[acp] + Malonyl-[acyl-carrier protein] <=> 3-Oxostearoyl-[acp] + Acyl-carrier protein + CO2 (R07762, EC 2.3.1.179, 2.3.1.199). Catalysed by 3-oxoacyl-[acyl-carrier-protein] synthase II: 114336384; elongation of very long chain fatty acids protein 6: 114324249, 114324250.
- Palmitoyl-CoA => Hexadecanoic acid. Palmitoyl-CoA + H2O <=> CoA + Hexadecanoic acid (R01274, EC 3.1.2.22). Catalysed by palmitoyl-protein thioesterase: Ppt2 (114324842), Ppt1 (126890756).
- Palmitoyl-CoA => 3-Oxostearoyl-CoA. Malonyl-CoA + Palmitoyl-CoA <=> 3-Oxostearoyl-CoA + CoA + CO2 (R07758, EC 2.3.1.199). Catalysed by elongation of very long chain fatty acids protein 6: 114324249, 114324250.
- 3-Oxostearoyl-CoA => 3-Hydroxyoctadecanoyl-CoA. 3-Oxostearoyl-CoA + NADPH + H+ <=> 3-Hydroxyoctadecanoyl-CoA + NADP+ (R07759, EC 1.1.1.330). Catalysed by 17beta-estradiol 17-dehydrogenase / very-long-chain 3-oxoacyl-CoA reductase: spidey (126893396).
- 3-Hydroxyoctadecanoyl-CoA => (2E)-Octadecenoyl-CoA. 3-Hydroxyoctadecanoyl-CoA <=> (2E)-Octadecenoyl-CoA + H2O (R07760, EC 4.2.1.134). Catalysed by very-long-chain (3R)-3-hydroxyacyl-CoA dehydratase: Hacd1 (114324941), Hacd2 (114325241).
- (2E)-Octadecenoyl-CoA => Stearoyl-CoA. (2E)-Octadecenoyl-CoA + NADPH + H+ <=> Stearoyl-CoA + NADP+ (R07761, EC 1.3.1.93). Catalysed by very-long-chain enoyl-CoA reductase: Sc2 (126893350).
- Links Stearoyl-CoA and Oleoyl-CoA. Stearoyl-CoA + 2 Ferrocytochrome b5 + Oxygen + 2 H+ <=> Oleoyl-CoA + 2 Ferricytochrome b5 + 2 H2O (R02222, EC 1.14.19.1). Catalysed by stearoyl-CoA desaturase (Delta-9 desaturase): 114332687, 114332689, 114334056, 114336446, 126881966, 126884267, 126885976, 126885982, 126885993, 126886001, 126886036, 126889553, 126890776.
- L-Palmitoylcarnitine => Palmitoyl-CoA. Palmitoyl-CoA + L-Carnitine <=> CoA + L-Palmitoylcarnitine (R01923, EC 2.3.1.21). Catalysed by carnitine O-palmitoyltransferase 1, liver isoform: whd (114339714); carnitine O-palmitoyltransferase 2: CPT2 (114337383).
- Malonate => Malonyl-CoA. ATP + Malonate + CoA <=> AMP + Diphosphate + Malonyl-CoA (R12300, EC 6.2.1.76, 6.2.1.-). Catalysed by malonyl-CoA/methylmalonyl-CoA synthetase: Acsf3 (126879413).

Other genes on the map:
- 114325898: elongation of very long chain fatty acids protein 4-like [K10249; EC 2.3.1.199]
- 114336231: elongation of very long chain fatty acids protein AAEL008004-like [K10249; EC 2.3.1.199]
- 114324422: elongation of very long chain fatty acids protein-like [K10250; EC 2.3.1.199]
- 114325801: elongation of very long chain fatty acids protein AAEL008004 isoform X3 [K10250; EC 2.3.1.199]
- 114333230: elongation of very long chain fatty acids protein [K10250; EC 2.3.1.199]
- 114333247: elongation of very long chain fatty acids protein-like [K10250; EC 2.3.1.199]
- sit (114340630): elongation of very long chain fatty acids protein 7 isoform X1 [K10250; EC 2.3.1.199]
- 126879429: elongation of very long chain fatty acids protein AAEL008004-like isoform X1 [K10250; EC 2.3.1.199]
- 126879431: elongation of very long chain fatty acids protein-like [K10250; EC 2.3.1.199]
- 126879981: elongation of very long chain fatty acids protein-like [K10250; EC 2.3.1.199]
- 126881679: elongation of very long chain fatty acids protein AAEL008004-like [K10250; EC 2.3.1.199]
- 114328989: estradiol 17-beta-dehydrogenase 8 [K13370; EC 1.1.1.62, 1.1.1.239]

Modules complete in this genome:
- beta-Oxidation, acyl-CoA synthesis (M00086)
- Fatty acid elongation in endoplasmic reticulum (M00415)
- Fatty acid biosynthesis, initiation (M00082)
- Fatty acid biosynthesis, elongation (M00083)
- Fatty acid elongation in mitochondria (M00085)
- beta-Oxidation (M00087)
- beta-Oxidation, peroxisome, VLCFA (M00861)
